Starch and sucrose metabolism in Bacillus cereus VD131
Subsystem of AGORA2 Bacillus cereus VD131, a genome-scale metabolic model of Bacillus cereus VD131, version 2.01. It holds 24 reactions and 23 genes.

- 8 H2O + starch, structure 1 (1,6-{7[1,4-Glc], 4[1,4-Glc]}) -> 8 D-glucose + starch, structure 2 (1,6-{2[1,4-Glc], [1,4-Glc]}) in the extracellular space. Alpha-Amylase, Extracellular (Strch1 -> Strch2), no gene assigned.
- H2O + starch, structure 2 (1,6-{2[1,4-Glc], [1,4-Glc]}) -> D-glucose + Maltose in the extracellular space. Oligo-1, 6-Glucosidase (Strch2 ->Strch3), Extracellular, no gene assigned.
- glycogen, structure 2 (glycogenin-1,6-{7[1,4-Glc], 4[1,4-Glc]}) + 8 H2O -> 8 D-glucose + glycogen, structure 4 (glycogenin-1,6-{2[1,4-Glc], [1,4-Glc]}) in the extracellular space. Alpha-Amylase, Extracellular (Glygn2 -> Glygn4), no gene assigned.
- glycogen, structure 4 (glycogenin-1,6-{2[1,4-Glc], [1,4-Glc]}) + H2O -> D-glucose + glycogen, structure 5 (glycogenin-2[1,4-Glc]) in the extracellular space. Oligo-1, 6-Glucosidase (Glygn4 -> Glygn5), Extracellular, no gene assigned.
- glycogen, structure 5 (glycogenin-2[1,4-Glc]) + H2O -> Tyr-194 of apo-glycogenin protein (primer for glycogen synthesis) + Maltose in the extracellular space. Glucoamylase, Extracellular (Glygn5 -> Malt), no gene assigned.
- cellobiose + H2O -> 2 D-glucose in the cytosol. 1,4-beta-D-Glucan glucohydrolase (EC 3.2.1.21), encoded by IIS_RS10880 or IIS_RS20485.
- H2O + alpha-Methyl-D-glucoside <-> D-glucose + methanol in the cytosol. beta-glucosidase (methyl-alpha-D-glucoside) (EC 3.2.1.21), encoded by IIS_RS10880 or IIS_RS20485.
- H2O + beta-Methylglucoside <-> D-glucose + methanol in the cytosol. beta-glucosidase (EC 3.2.1.21), encoded by IIS_RS20485 or IIS_RS10880.
- 2 Sucrose <-> 1F-beta-D-Fructosylsucrose + D-glucose in the cytosol. Sucrose:sucrose 1F-beta-D-fructosyltransferase, encoded by WP_000658377.1 or WP_016107507.1 or IIS_RS29330 or IIS_RS07800.
- Dextrin + 5 H2O -> 6 D-glucose in the cytosol. Maltodextrin glucosidase (dextrin) (EC 3.2.1.20), encoded by IIS_RS25795 or WP_000415210.1.
- ADP alpha-D-glucoside(2-) -> ADP + Glycogen + H+ in the cytosol. glycogen synthase (ADPGlc) (EC 2.4.1.21), encoded by IIS_RS30250.
- Glycogen + phosphate -> D-Glucose 1-phosphate in the cytosol. glycogen phosphorylase, encoded by WP_000494072.1 or IIS_RS30245.
- 3-Phospho-D-glyceroyl phosphate + D-Glucose 1-phosphate -> 3-Phospho-D-glycerate + Alpha-D-Glucose 1,6-bisphosphate in the cytosol. 3 phospho D glyceroyl phosphate alpha D glucose 1 phosphate 6 phosphotransferase, encoded by IIS_RS28790.
- CTP + D-Glucose 1-phosphate + H+ <-> CDPglucose + Diphosphate in the cytosol. Glucose-1-phosphate cytidylyltransferase (EC 2.7.7.33), encoded by WP_000648794.1 or IIS_RS22165.
- 2 D-Glucose 1-phosphate + H+ -> Alpha-D-Glucose 1,6-bisphosphate + D-glucose in the cytosol. D Glucose 1 phosphate D glucose 1 phosphate 6 phosphotransferase irreversible, encoded by WP_016109253.1.
- H2O + Isomaltose, Brachiose -> 2 D-glucose in the cytosol. Isomaltose 6-alpha-D-glucanohydrolase (EC 3.2.1.10), encoded by WP_000415210.1 or IIS_RS25795.
- H2O + maltoheptaose -> D-glucose + Maltohexaose in the cytosol. Maltodextrin glucosidase (maltoheptaose) (EC 3.2.1.1), encoded by WP_000415210.1 or IIS_RS25795.
- H2O + Maltohexaose -> D-glucose + maltopentaose in the cytosol. Maltodextrin glucosidase (maltohexaose) (EC 3.2.1.1), encoded by WP_000415210.1 or IIS_RS25795.
- H2O + maltopentaose -> D-glucose + Maltotetraose in the cytosol. Maltodextrin glucosidase (maltopentaose) (EC 3.2.1.1), encoded by WP_000415210.1 or IIS_RS25795.
- H2O + Maltotetraose -> D-glucose + maltotriose in the cytosol. Maltodextrin glucosidase (maltotetraose) (EC 3.2.1.1), encoded by WP_000415210.1 or IIS_RS25795.
- H2O + maltotriose -> D-glucose + Maltose in the cytosol. Maltodextrin Glucosidase (Maltotriose) (EC 3.2.1.20), encoded by WP_000415210.1 or IIS_RS25795.
- H2O + Maltose -> 2 D-glucose in the cytosol. Alpha-Glucosidase (EC 3.2.1.20), encoded by (IIS_RS25795 or WP_000415210.1) or (WP_016107445.1 or IIS_RS06875).
- Acetyl-CoA + Maltose <-> Acetyl-maltose + CoA in the cytosol. maltose O-acetyltransferase (EC 2.3.1.79), encoded by (IIS_RS22070 or IIS_RS29195 or WP_016108818.1 or WP_016099034.1) or IIS_RS18330.
- H2O + alpha,alpha-Trehalose 6-phosphate -> D-Glucose 6-phosphate + D-glucose in the cytosol. trehalose-6-phosphate hydrolase (EC 3.2.1.93), encoded by IIS_RS07970.